ArabidopsisCoreModel_any_kinetic (ankueken/network_reduction_by_balanced_complexes): cysteine synthesis
Organism: Arabidopsis thaliana
12 reactions and 13 genes.

1. Ser O-acetyltransferase, EC 2.3.1.30
   Acetyl-Coenzyme A + Serine -> CoA + O-Acetyl-L-serine  (cytosol)
   Genes: 6* (SERAT2;1 or ATSERAT3;1 or SERAT2;2 or SERAT3;2 or SERAT1;1)

2. Cys synthase, EC 2.5.1.47
   O-Acetyl-L-serine + Hydrogen sulfide -> H+, proton + Cysteine + Acetate  (cytosol)
   Genes: 2* (OASA1 or OASA2)

3. Cys synthase, EC 2.5.1.47
   H+, proton + Cysteine + Acetate -> O-Acetyl-L-serine + Hydrogen sulfide  (cytosol)
   Genes: 2* (OASA1 or OASA2)

4. Ser O-acetyltransferase, EC 2.3.1.30
   CoA + O-Acetyl-L-serine -> Acetyl-Coenzyme A + Serine  (cytosol)
   Genes: 6* (SERAT2;1 or ATSERAT3;1 or SERAT2;2 or SERAT3;2 or SERAT1;1)

5. Ser O-acetyltransferase, EC 2.3.1.30
   Acetyl-Coenzyme A + Serine -> CoA + O-Acetyl-L-serine  (chloroplast)
   Genes: 6* (SERAT2;1 or SERAT2;2)

6. Cys synthase, EC 2.5.1.47
   Hydrogen sulfide + O-Acetyl-L-serine -> H+, proton + Acetate + Cysteine  (chloroplast)
   Genes: 2* (CYSC1 or CS26 or OASA1 or OASB)

7. Cys synthase, EC 2.5.1.47
   H+, proton + Acetate + Cysteine -> Hydrogen sulfide + O-Acetyl-L-serine  (chloroplast)
   Genes: 2* (CYSC1 or CS26 or OASA1 or OASB)

8. Ser O-acetyltransferase, EC 2.3.1.30
   CoA + O-Acetyl-L-serine -> Acetyl-Coenzyme A + Serine  (chloroplast)
   Genes: 6* (SERAT2;1 or SERAT2;2)

9. Ser O-acetyltransferase, EC 2.3.1.30
   Acetyl-Coenzyme A + Serine -> CoA + O-Acetyl-L-serine  (mitochondria)
   Genes: 6* (SERAT2;1 or SERAT2;2)

10. Cys synthase, EC 2.5.1.47
   O-Acetyl-L-serine + Hydrogen sulfide -> H+, proton + Cysteine + Acetate  (mitochondria)
   Genes: 2* (CYSC1 or CS26 or OASB or CYSD2)

11. Cys synthase, EC 2.5.1.47
   H+, proton + Cysteine + Acetate -> O-Acetyl-L-serine + Hydrogen sulfide  (mitochondria)
   Genes: 2* (CYSC1 or CS26 or OASB or CYSD2)

12. Ser O-acetyltransferase, EC 2.3.1.30
   CoA + O-Acetyl-L-serine -> Acetyl-Coenzyme A + Serine  (mitochondria)
   Genes: 6* (SERAT2;1 or SERAT2;2)

Genes: 6*, SERAT2;1, ATSERAT3;1, SERAT2;2, SERAT3;2, SERAT1;1, 2*, OASA1, OASA2, CYSC1, CS26, OASB, CYSD2